Fatty acid synthesis in Parabacteroides distasonis ATCC 8503
Subsystem of Parabacteroides distasonis ATCC 8503 (cgj-tang/MAMBO_MCMC_run), a genome-scale metabolic model of Parabacteroides distasonis ATCC 8503. It holds 79 reactions and 17 genes.
The model file names no subsystems; reactions are grouped by the subsystem or pathway that their identifiers have in BiGG, VMH, KEGG or MetaCyc, so a group may be only a fragment of its pathway.

1. 2-methylpropionyl-ACPmalonyl-[acyl-carrier-protein] C-acyltransferase (decarboxylating), EC 2.3.1.41
   2-methylpropionyl-ACP,isobutyryl-ACP + proton + Malonyl-[acyl-carrier protein] → 4-methyl-3-oxo-pentanoyl-ACP + acyl carrier protein + carbon dioxide  (cytosol)
   Genes: (435591.18.peg.1526 or 435591.18.peg.2478 or 435591.18.peg.3703 or 435591.18.peg.568) and 435591.18.peg.2863

2. 4-methyl-3-oxo-pentanoyl-ACPNADP+ oxidoreductase, EC 1.1.1.100
   4-methyl-3-oxo-pentanoyl-ACP + proton + Nicotinamide adenine dinucleotide phosphate - reduced ⇌ 4-methyl-3-hydroxy-pentanoyl-ACP + Nicotinamide adenine dinucleotide phosphate  (cytosol)
   Genes: 435591.18.peg.1525 or 435591.18.peg.571 or 435591.18.peg.2810 or 435591.18.peg.567

3. 4-methyl-3-hydroxy-pentanoyl-ACP hydro-lyase, EC 4.2.1.59
   4-methyl-3-hydroxy-pentanoyl-ACP → 4-methyl-trans-pent-2-enoyl-ACP + Water  (cytosol)
   Genes: 435591.18.peg.2139

4. 4-methyl-trans-pent-2-enoyl-ACPNAD+ oxidoreductase (A-specific), EC 1.3.1.9
   4-methyl-trans-pent-2-enoyl-ACP + proton + Nicotinamide adenine dinucleotide - reduced → 4-methyl-pentanoyl-ACP + Nicotinamide adenine dinucleotide  (cytosol)
   Genes: 435591.18.peg.3438

5. 4-methyl-pentanoyl-ACPmalonyl-[acyl-carrier-protein] C-acyltransferase (decarboxylating), EC 2.3.1.41
   4-methyl-pentanoyl-ACP + proton + Malonyl-[acyl-carrier protein] → 6-methyl-3-oxo-heptanoyl-ACP + acyl carrier protein + carbon dioxide  (cytosol)
   Genes: (435591.18.peg.1526 or 435591.18.peg.2478 or 435591.18.peg.3703 or 435591.18.peg.568) and 435591.18.peg.2863

6. 6-methyl-3-oxo-heptanoyl-ACPNADP+ oxidoreductase, EC 1.1.1.100
   6-methyl-3-oxo-heptanoyl-ACP + proton + Nicotinamide adenine dinucleotide phosphate - reduced ⇌ 6-methyl-3-hydroxy-heptanoyl-ACP + Nicotinamide adenine dinucleotide phosphate  (cytosol)
   Genes: 435591.18.peg.1525 or 435591.18.peg.571 or 435591.18.peg.2810 or 435591.18.peg.567

7. 6-methyl-3-hydroxy-heptanoyl-ACP hydro-lyase, EC 4.2.1.59
   6-methyl-3-hydroxy-heptanoyl-ACP → 6-methyl-trans-hept-2-enoyl-ACP + Water  (cytosol)
   Genes: 435591.18.peg.2139

8. 6-methyl-trans-hept-2-enoyl-ACPNAD+ oxidoreductase (A-specific), EC 1.3.1.9
   6-methyl-trans-hept-2-enoyl-ACP + proton + Nicotinamide adenine dinucleotide - reduced → 6-methyl-heptanoyl-ACP + Nicotinamide adenine dinucleotide  (cytosol)
   Genes: 435591.18.peg.3438

9. 6-methyl-heptanoyl-ACPmalonyl-[acyl-carrier-protein] C-acyltransferase (decarboxylating), EC 2.3.1.41
   6-methyl-heptanoyl-ACP + proton + Malonyl-[acyl-carrier protein] → 8-methyl-3-oxo-nonanoyl-ACP + acyl carrier protein + carbon dioxide  (cytosol)
   Genes: (435591.18.peg.1526 or 435591.18.peg.2478 or 435591.18.peg.3703 or 435591.18.peg.568) and 435591.18.peg.2863

10. 8-methyl-3-oxo-nonanoyl-ACPNADP+ oxidoreductase, EC 1.1.1.100
   8-methyl-3-oxo-nonanoyl-ACP + proton + Nicotinamide adenine dinucleotide phosphate - reduced ⇌ 8-methyl-3-hydroxy-nonanoyl-ACP + Nicotinamide adenine dinucleotide phosphate  (cytosol)
   Genes: 435591.18.peg.1525 or 435591.18.peg.571 or 435591.18.peg.2810 or 435591.18.peg.567

11. 8-methyl-3-hydroxy-nonanoyl-ACP hydro-lyase, EC 4.2.1.59
   8-methyl-3-hydroxy-nonanoyl-ACP → 8-methyl-trans-non-2-enoyl-ACP + Water  (cytosol)
   Genes: 435591.18.peg.2139

12. 8-methyl-trans-non-2-enoyl-ACPNAD+ oxidoreductase (A-specific), EC 1.3.1.9
   8-methyl-trans-non-2-enoyl-ACP + proton + Nicotinamide adenine dinucleotide - reduced → 8-methyl-nonanoyl-ACP + Nicotinamide adenine dinucleotide  (cytosol)
   Genes: 435591.18.peg.3438

13. 8-methyl-nonanoyl-ACPmalonyl-[acyl-carrier-protein] C-acyltransferase (decarboxylating), EC 2.3.1.41
   8-methyl-nonanoyl-ACP + proton + Malonyl-[acyl-carrier protein] → 10-methyl-3-oxo-undecanoyl-ACP + acyl carrier protein + carbon dioxide  (cytosol)
   Genes: (435591.18.peg.1526 or 435591.18.peg.2478 or 435591.18.peg.3703 or 435591.18.peg.568) and 435591.18.peg.2863

14. 10-methyl-3-oxo-undecanoyl-ACPNADP+ oxidoreductase, EC 1.1.1.100
   10-methyl-3-oxo-undecanoyl-ACP + proton + Nicotinamide adenine dinucleotide phosphate - reduced ⇌ 10-methyl-3-hydroxy-undecanoyl-ACP + Nicotinamide adenine dinucleotide phosphate  (cytosol)
   Genes: 435591.18.peg.1525 or 435591.18.peg.571 or 435591.18.peg.2810 or 435591.18.peg.567

15. 10-methyl-3-hydroxy-undecanoyl-ACP hydro-lyase, EC 4.2.1.59
   10-methyl-3-hydroxy-undecanoyl-ACP → 10-methyl-trans-undec-2-enoyl-ACP + Water  (cytosol)
   Genes: 435591.18.peg.2139

16. 10-methyl-trans-undec-2-enoyl-ACPNAD+ oxidoreductase (A-specific), EC 1.3.1.9
   10-methyl-trans-undec-2-enoyl-ACP + proton + Nicotinamide adenine dinucleotide - reduced → 10-methyl-undecanoyl-ACP + Nicotinamide adenine dinucleotide  (cytosol)
   Genes: 435591.18.peg.3438

17. 10-methyl-undecanoyl-ACPmalonyl-[acyl-carrier-protein] C-acyltransferase (decarboxylating), EC 2.3.1.41
   10-methyl-undecanoyl-ACP + proton + Malonyl-[acyl-carrier protein] → 12-methyl-3-oxo-tridecanoyl-ACP + acyl carrier protein + carbon dioxide  (cytosol)
   Genes: (435591.18.peg.1526 or 435591.18.peg.2478 or 435591.18.peg.3703 or 435591.18.peg.568) and 435591.18.peg.2863

18. 12-methyl-3-oxo-tridecanoyl-ACPNADP+ oxidoreductase, EC 1.1.1.100
   12-methyl-3-oxo-tridecanoyl-ACP + proton + Nicotinamide adenine dinucleotide phosphate - reduced ⇌ 12-methyl-3-hydroxy-tridecanoyl-ACP + Nicotinamide adenine dinucleotide phosphate  (cytosol)
   Genes: 435591.18.peg.1525 or 435591.18.peg.571 or 435591.18.peg.2810 or 435591.18.peg.567

19. 12-methyl-3-hydroxy-tridecanoyl-ACP hydro-lyase, EC 4.2.1.59
   12-methyl-3-hydroxy-tridecanoyl-ACP → 12-methyl-trans-tridec-2-enoyl-ACP + Water  (cytosol)
   Genes: 435591.18.peg.2139

20. 12-methyl-trans-tridec-2-enoyl-ACPNAD+ oxidoreductase (A-specific), EC 1.3.1.9
   12-methyl-trans-tridec-2-enoyl-ACP + proton + Nicotinamide adenine dinucleotide - reduced → 12-methyl-tridecanoyl-ACP + Nicotinamide adenine dinucleotide  (cytosol)
   Genes: 435591.18.peg.3438

21. 12-methyl-tridecanoyl-ACPmalonyl-[acyl-carrier-protein] C-acyltransferase (decarboxylating), EC 2.3.1.41
   12-methyl-tridecanoyl-ACP + proton + Malonyl-[acyl-carrier protein] → 14-methyl-3-oxo-pentadecanoyl-ACP + acyl carrier protein + carbon dioxide  (cytosol)
   Genes: (435591.18.peg.1526 or 435591.18.peg.2478 or 435591.18.peg.3703 or 435591.18.peg.568) and 435591.18.peg.2863

22. 14-methyl-3-oxo-pentadecanoyl-ACPNADP+ oxidoreductase, EC 1.1.1.100
   14-methyl-3-oxo-pentadecanoyl-ACP + proton + Nicotinamide adenine dinucleotide phosphate - reduced ⇌ 14-methyl-3-hydroxy-pentadecanoyl-ACP + Nicotinamide adenine dinucleotide phosphate  (cytosol)
   Genes: 435591.18.peg.1525 or 435591.18.peg.571 or 435591.18.peg.2810 or 435591.18.peg.567

23. 14-methyl-3-hydroxy-pentadecanoyl-ACP hydro-lyase, EC 4.2.1.59
   14-methyl-3-hydroxy-pentadecanoyl-ACP → 14-methyl-trans-pentadec-2-enoyl-ACP + Water  (cytosol)
   Genes: 435591.18.peg.2139

24. 14-methyl-trans-pentadec-2-enoyl-ACPNAD+ oxidoreductase (A-specific), EC 1.3.1.9
   14-methyl-trans-pentadec-2-enoyl-ACP + proton + Nicotinamide adenine dinucleotide - reduced → 14-methyl-pentadecanoyl-ACP + Nicotinamide adenine dinucleotide  (cytosol)
   Genes: 435591.18.peg.3438

25. 3-methylbutanoyl-ACPmalonyl-[acyl-carrier-protein] C-acyltransferase (decarboxylating), EC 2.3.1.41
   3-methylbutanoyl-ACP,isovaleryl-ACP + proton + Malonyl-[acyl-carrier protein] → 5-methyl-3-oxo-hexanoyl-ACP + acyl carrier protein + carbon dioxide  (cytosol)
   Genes: (435591.18.peg.1526 or 435591.18.peg.2478 or 435591.18.peg.3703 or 435591.18.peg.568) and 435591.18.peg.2863

26. 5-methyl-3-oxo-hexanoyl-ACPNADP+ oxidoreductase, EC 1.1.1.100
   5-methyl-3-oxo-hexanoyl-ACP + proton + Nicotinamide adenine dinucleotide phosphate - reduced ⇌ 5-methyl-3-hydroxy-hexanoyl-ACP + Nicotinamide adenine dinucleotide phosphate  (cytosol)
   Genes: 435591.18.peg.1525 or 435591.18.peg.571 or 435591.18.peg.2810 or 435591.18.peg.567

27. 5-methyl-3-hydroxy-hexanoyl-ACP hydro-lyase, EC 4.2.1.59
   5-methyl-3-hydroxy-hexanoyl-ACP → 5-methyl-trans-hex-2-enoyl-ACP + Water  (cytosol)
   Genes: 435591.18.peg.2139

28. 5-methyl-trans-hex-2-enoyl-ACPNAD+ oxidoreductase (A-specific), EC 1.3.1.9
   5-methyl-trans-hex-2-enoyl-ACP + proton + Nicotinamide adenine dinucleotide - reduced → 5-methyl-hexanoyl-ACP + Nicotinamide adenine dinucleotide  (cytosol)
   Genes: 435591.18.peg.3438

29. 5-methyl-hexanoyl-ACPmalonyl-[acyl-carrier-protein] C-acyltransferase (decarboxylating), EC 2.3.1.41
   5-methyl-hexanoyl-ACP + proton + Malonyl-[acyl-carrier protein] → 7-methyl-3-oxo-octanoyl-ACP + acyl carrier protein + carbon dioxide  (cytosol)
   Genes: (435591.18.peg.1526 or 435591.18.peg.2478 or 435591.18.peg.3703 or 435591.18.peg.568) and 435591.18.peg.2863

30. 7-methyl-3-oxo-octanoyl-ACPNADP+ oxidoreductase, EC 1.1.1.100
   7-methyl-3-oxo-octanoyl-ACP + proton + Nicotinamide adenine dinucleotide phosphate - reduced ⇌ 7-methyl-3-hydroxy-octanoyl-ACP + Nicotinamide adenine dinucleotide phosphate  (cytosol)
   Genes: 435591.18.peg.1525 or 435591.18.peg.571 or 435591.18.peg.2810 or 435591.18.peg.567

31. 7-methyl-3-hydroxy-octanoyl-ACP hydro-lyase, EC 4.2.1.59
   7-methyl-3-hydroxy-octanoyl-ACP → 7-methyl-trans-oct-2-enoyl-ACP + Water  (cytosol)
   Genes: 435591.18.peg.2139

32. 7-methyl-trans-oct-2-enoyl-ACPNAD+ oxidoreductase (A-specific), EC 1.3.1.9
   7-methyl-trans-oct-2-enoyl-ACP + proton + Nicotinamide adenine dinucleotide - reduced → 7-methyl-octanoyl-ACP + Nicotinamide adenine dinucleotide  (cytosol)
   Genes: 435591.18.peg.3438

33. 7-methyl-octanoyl-ACPmalonyl-[acyl-carrier-protein] C-acyltransferase (decarboxylating), EC 2.3.1.41
   7-methyl-octanoyl-ACP + proton + Malonyl-[acyl-carrier protein] → 9-methyl-3-oxo-decanoyl-ACP + acyl carrier protein + carbon dioxide  (cytosol)
   Genes: (435591.18.peg.1526 or 435591.18.peg.2478 or 435591.18.peg.3703 or 435591.18.peg.568) and 435591.18.peg.2863

34. 9-methyl-3-oxo-decanoyl-ACPNADP+ oxidoreductase, EC 1.1.1.100
   9-methyl-3-oxo-decanoyl-ACP + proton + Nicotinamide adenine dinucleotide phosphate - reduced ⇌ 9-methyl-3-hydroxy-decanoyl-ACP + Nicotinamide adenine dinucleotide phosphate  (cytosol)
   Genes: 435591.18.peg.1525 or 435591.18.peg.571 or 435591.18.peg.2810 or 435591.18.peg.567

35. 9-methyl-3-hydroxy-decanoyl-ACP hydro-lyase, EC 4.2.1.59
   9-methyl-3-hydroxy-decanoyl-ACP → 9-methyl-trans-dec-2-enoyl-ACP + Water  (cytosol)
   Genes: 435591.18.peg.2139

36. 9-methyl-trans-dec-2-enoyl-ACPNAD+ oxidoreductase (A-specific), EC 1.3.1.9
   9-methyl-trans-dec-2-enoyl-ACP + proton + Nicotinamide adenine dinucleotide - reduced → 9-methyl-decanoyl-ACP + Nicotinamide adenine dinucleotide  (cytosol)
   Genes: 435591.18.peg.3438

37. 9-methyl-decanoyl-ACPmalonyl-[acyl-carrier-protein] C-acyltransferase (decarboxylating), EC 2.3.1.41
   9-methyl-decanoyl-ACP + proton + Malonyl-[acyl-carrier protein] → 11-methyl-3-oxo-dodecanoyl-ACP + acyl carrier protein + carbon dioxide  (cytosol)
   Genes: (435591.18.peg.1526 or 435591.18.peg.2478 or 435591.18.peg.3703 or 435591.18.peg.568) and 435591.18.peg.2863

38. 11-methyl-3-oxo-dodecanoyl-ACPNADP+ oxidoreductase, EC 1.1.1.100
   11-methyl-3-oxo-dodecanoyl-ACP + proton + Nicotinamide adenine dinucleotide phosphate - reduced ⇌ 11-methyl-3-hydroxy-dodecanoyl-ACP + Nicotinamide adenine dinucleotide phosphate  (cytosol)
   Genes: 435591.18.peg.1525 or 435591.18.peg.571 or 435591.18.peg.2810 or 435591.18.peg.567

39. 11-methyl-3-hydroxy-dodecanoyl-ACP hydro-lyase, EC 4.2.1.59
   11-methyl-3-hydroxy-dodecanoyl-ACP → 11-methyl-trans-dodec-2-enoyl-ACP + Water  (cytosol)
   Genes: 435591.18.peg.2139

40. 11-methyl-trans-dodec-2-enoyl-ACPNAD+ oxidoreductase (A-specific), EC 1.3.1.9
   11-methyl-trans-dodec-2-enoyl-ACP + proton + Nicotinamide adenine dinucleotide - reduced → 11-methyl-dodecanoyl-ACP + Nicotinamide adenine dinucleotide  (cytosol)
   Genes: 435591.18.peg.3438

41. 11-methyl-dodecanoyl-ACPmalonyl-[acyl-carrier-protein] C-acyltransferase (decarboxylating), EC 2.3.1.41
   11-methyl-dodecanoyl-ACP + proton + Malonyl-[acyl-carrier protein] → 13-methyl-3-oxo-tetra-decanoyl-ACP + acyl carrier protein + carbon dioxide  (cytosol)
   Genes: (435591.18.peg.1526 or 435591.18.peg.2478 or 435591.18.peg.3703 or 435591.18.peg.568) and 435591.18.peg.2863

42. 13-methyl-3-oxo-tetra-decanoyl-ACPNADP+ oxidoreductase, EC 1.1.1.100
   13-methyl-3-oxo-tetra-decanoyl-ACP + proton + Nicotinamide adenine dinucleotide phosphate - reduced ⇌ 13-methyl-3-hydroxy-tetra-decanoyl-ACP + Nicotinamide adenine dinucleotide phosphate  (cytosol)
   Genes: 435591.18.peg.1525 or 435591.18.peg.571 or 435591.18.peg.2810 or 435591.18.peg.567

43. 13-methyl-3-hydroxy-tetra-decanoyl-ACP hydro-lyase, EC 4.2.1.59
   13-methyl-3-hydroxy-tetra-decanoyl-ACP → 13-methyl-trans-tetra-dec-2-enoyl-ACP + Water  (cytosol)
   Genes: 435591.18.peg.2139

44. 13-methyl-trans-tetra-dec-2-enoyl-ACPNAD+ oxidoreductase (A-specific), EC 1.3.1.9
   13-methyl-trans-tetra-dec-2-enoyl-ACP + proton + Nicotinamide adenine dinucleotide - reduced → 13-methyl-tetra-decanoyl-ACP + Nicotinamide adenine dinucleotide  (cytosol)
   Genes: 435591.18.peg.3438

45. 13-methyl-tetra-decanoyl-ACPmalonyl-[acyl-carrier-protein] C-acyltransferase (decarboxylating), EC 2.3.1.41
   13-methyl-tetra-decanoyl-ACP + proton + Malonyl-[acyl-carrier protein] → 15-methyl-3-oxo-hexa-decanoyl-ACP + acyl carrier protein + carbon dioxide  (cytosol)
   Genes: (435591.18.peg.1526 or 435591.18.peg.2478 or 435591.18.peg.3703 or 435591.18.peg.568) and 435591.18.peg.2863

46. 15-methyl-3-oxo-hexa-decanoyl-ACPNADP+ oxidoreductase, EC 1.1.1.100
   15-methyl-3-oxo-hexa-decanoyl-ACP + proton + Nicotinamide adenine dinucleotide phosphate - reduced ⇌ 15-methyl-3-hydroxy-hexa-decanoyl-ACP + Nicotinamide adenine dinucleotide phosphate  (cytosol)
   Genes: 435591.18.peg.1525 or 435591.18.peg.571 or 435591.18.peg.2810 or 435591.18.peg.567

47. 15-methyl-3-hydroxy-hexa-decanoyl-ACP hydro-lyase, EC 4.2.1.59
   15-methyl-3-hydroxy-hexa-decanoyl-ACP → 15-methyl-trans-hexa-dec-2-enoyl-ACP + Water  (cytosol)
   Genes: 435591.18.peg.2139

48. 15-methyl-trans-hexa-dec-2-enoyl-ACPNAD+ oxidoreductase (A-specific), EC 1.3.1.9
   15-methyl-trans-hexa-dec-2-enoyl-ACP + proton + Nicotinamide adenine dinucleotide - reduced → 15-methyl-hexa-decanoyl-ACP + Nicotinamide adenine dinucleotide  (cytosol)
   Genes: 435591.18.peg.3438

49. 4-methyl-3-oxo-hexanoyl-ACPmalonyl-[acyl-carrier-protein] C-acyltransferase (decarboxylating), EC 2.3.1.41
   2-methylbutanoyl-ACP,2-methylbutyryl-ACP + proton + Malonyl-[acyl-carrier protein] → 4-methyl-3-oxo-hexanoyl-ACP + acyl carrier protein + carbon dioxide  (cytosol)
   Genes: (435591.18.peg.1526 or 435591.18.peg.2478 or 435591.18.peg.3703 or 435591.18.peg.568) and 435591.18.peg.2863

50. 4-methyl-3-oxo-hexanoyl-ACPNADP+ oxidoreductase, EC 1.1.1.100
   4-methyl-3-oxo-hexanoyl-ACP + proton + Nicotinamide adenine dinucleotide phosphate - reduced ⇌ 4-methyl-3-hydroxy-hexanoyl-ACP + Nicotinamide adenine dinucleotide phosphate  (cytosol)
   Genes: 435591.18.peg.1525 or 435591.18.peg.571 or 435591.18.peg.2810 or 435591.18.peg.567

51. 4-methyl-3-hydroxy-hexanoyl-ACP hydro-lyase, EC 4.2.1.59
   4-methyl-3-hydroxy-hexanoyl-ACP → 4-methyl-trans-hex-2-enoyl-ACP + Water  (cytosol)
   Genes: 435591.18.peg.2139

52. 4-methyl-trans-hex-2-enoyl-ACPNAD+ oxidoreductase (A-specific), EC 1.3.1.9
   4-methyl-trans-hex-2-enoyl-ACP + proton + Nicotinamide adenine dinucleotide - reduced → 4-methyl-hexanoyl-ACP + Nicotinamide adenine dinucleotide  (cytosol)
   Genes: 435591.18.peg.3438

53. 4-methyl-hexanoyl-ACPmalonyl-[acyl-carrier-protein] C-acyltransferase (decarboxylating), EC 2.3.1.41
   4-methyl-hexanoyl-ACP + proton + Malonyl-[acyl-carrier protein] → 6-methyl-3-oxo-octanoyl-ACP + acyl carrier protein + carbon dioxide  (cytosol)
   Genes: (435591.18.peg.1526 or 435591.18.peg.2478 or 435591.18.peg.3703 or 435591.18.peg.568) and 435591.18.peg.2863

54. 6-methyl-3-oxo-octanoyl-ACPNADP+ oxidoreductase, EC 1.1.1.100
   6-methyl-3-oxo-octanoyl-ACP + proton + Nicotinamide adenine dinucleotide phosphate - reduced ⇌ 6-methyl-3-hydroxy-octanoyl-ACP + Nicotinamide adenine dinucleotide phosphate  (cytosol)
   Genes: 435591.18.peg.1525 or 435591.18.peg.571 or 435591.18.peg.2810 or 435591.18.peg.567

55. 6-methyl-3-hydroxy-octanoyl-ACP hydro-lyase, EC 4.2.1.59
   6-methyl-3-hydroxy-octanoyl-ACP → 6-methyl-trans-oct-2-enoyl-ACP + Water  (cytosol)
   Genes: 435591.18.peg.2139

56. 6-methyl-trans-oct-2-enoyl-ACPNAD+ oxidoreductase (A-specific), EC 1.3.1.9
   6-methyl-trans-oct-2-enoyl-ACP + proton + Nicotinamide adenine dinucleotide - reduced → 6-methyl-octanoyl-ACP + Nicotinamide adenine dinucleotide  (cytosol)
   Genes: 435591.18.peg.3438

57. 6-methyl-octanoyl-ACPmalonyl-[acyl-carrier-protein] C-acyltransferase (decarboxylating), EC 2.3.1.41
   6-methyl-octanoyl-ACP + proton + Malonyl-[acyl-carrier protein] → 8-methyl-3-oxo-decanoyl-ACP + acyl carrier protein + carbon dioxide  (cytosol)
   Genes: (435591.18.peg.1526 or 435591.18.peg.2478 or 435591.18.peg.3703 or 435591.18.peg.568) and 435591.18.peg.2863

58. 8-methyl-3-oxo-decanoyl-ACPNADP+ oxidoreductase, EC 1.1.1.100
   8-methyl-3-oxo-decanoyl-ACP + proton + Nicotinamide adenine dinucleotide phosphate - reduced ⇌ 8-methyl-3-hydroxy-decanoyl-ACP + Nicotinamide adenine dinucleotide phosphate  (cytosol)
   Genes: 435591.18.peg.1525 or 435591.18.peg.571 or 435591.18.peg.2810 or 435591.18.peg.567

59. 8-methyl-3-hydroxy-decanoyl-ACP hydro-lyase, EC 4.2.1.59
   8-methyl-3-hydroxy-decanoyl-ACP → 8-methyl-trans-dec-2-enoyl-ACP + Water  (cytosol)
   Genes: 435591.18.peg.2139

60. 8-methyl-trans-dec-2-enoyl-ACPNAD+ oxidoreductase (A-specific), EC 1.3.1.9
   8-methyl-trans-dec-2-enoyl-ACP + proton + Nicotinamide adenine dinucleotide - reduced → 8-methyl-decanoyl-ACP + Nicotinamide adenine dinucleotide  (cytosol)
   Genes: 435591.18.peg.3438

61. 8-methyl-decanoyl-ACPmalonyl-[acyl-carrier-protein] C-acyltransferase (decarboxylating), EC 2.3.1.41
   8-methyl-decanoyl-ACP + proton + Malonyl-[acyl-carrier protein] → 10-methyl-3-oxo-dodecanoyl-ACP + acyl carrier protein + carbon dioxide  (cytosol)
   Genes: (435591.18.peg.1526 or 435591.18.peg.2478 or 435591.18.peg.3703 or 435591.18.peg.568) and 435591.18.peg.2863

62. 10-methyl-3-oxo-dodecanoyl-ACPNADP+ oxidoreductase, EC 1.1.1.100
   10-methyl-3-oxo-dodecanoyl-ACP + proton + Nicotinamide adenine dinucleotide phosphate - reduced ⇌ 10-methyl-3-hydroxy-dodecanoyl-ACP + Nicotinamide adenine dinucleotide phosphate  (cytosol)
   Genes: 435591.18.peg.1525 or 435591.18.peg.571 or 435591.18.peg.2810 or 435591.18.peg.567

63. 10-methyl-3-hydroxy-dodecanoyl-ACP hydro-lyase, EC 4.2.1.59
   10-methyl-3-hydroxy-dodecanoyl-ACP → 10-methyl-trans-dodec-2-enoyl-ACP + Water  (cytosol)
   Genes: 435591.18.peg.2139

64. 10-methyl-trans-dodec-2-enoyl-ACPNAD+ oxidoreductase (A-specific), EC 1.3.1.9
   10-methyl-trans-dodec-2-enoyl-ACP + proton + Nicotinamide adenine dinucleotide - reduced → 10-methyl-dodecanoyl-ACP + Nicotinamide adenine dinucleotide  (cytosol)
   Genes: 435591.18.peg.3438

65. 10-methyl-dodecanoyl-ACPmalonyl-[acyl-carrier-protein] C-acyltransferase (decarboxylating), EC 2.3.1.41
   10-methyl-dodecanoyl-ACP + proton + Malonyl-[acyl-carrier protein] → 12-methyl-3-oxo-tetra-decanoyl-ACP + acyl carrier protein + carbon dioxide  (cytosol)
   Genes: (435591.18.peg.1526 or 435591.18.peg.2478 or 435591.18.peg.3703 or 435591.18.peg.568) and 435591.18.peg.2863

66. 12-methyl-3-oxo-tetra-decanoyl-ACPNADP+ oxidoreductase, EC 1.1.1.100
   12-methyl-3-oxo-tetra-decanoyl-ACP + proton + Nicotinamide adenine dinucleotide phosphate - reduced ⇌ 12-methyl-3-hydroxy-tetra-decanoyl-ACP + Nicotinamide adenine dinucleotide phosphate  (cytosol)
   Genes: 435591.18.peg.1525 or 435591.18.peg.571 or 435591.18.peg.2810 or 435591.18.peg.567

67. 12-methyl-3-hydroxy-tetra-decanoyl-ACP hydro-lyase, EC 4.2.1.59
   12-methyl-3-hydroxy-tetra-decanoyl-ACP → 12-methyl-trans-tetra-dec-2-enoyl-ACP + Water  (cytosol)
   Genes: 435591.18.peg.2139

68. 12-methyl-trans-tetra-dec-2-enoyl-ACPNAD+ oxidoreductase (A-specific), EC 1.3.1.9
   12-methyl-trans-tetra-dec-2-enoyl-ACP + proton + Nicotinamide adenine dinucleotide - reduced → 12-methyl-tetra-decanoyl-ACP + Nicotinamide adenine dinucleotide  (cytosol)
   Genes: 435591.18.peg.3438

69. 12-methyl-tetra-decanoyl-ACPmalonyl-[acyl-carrier-protein] C-acyltransferase (decarboxylating), EC 2.3.1.41
   12-methyl-tetra-decanoyl-ACP + proton + Malonyl-[acyl-carrier protein] → 14-methyl-3-oxo-hexa-decanoyl-ACP + acyl carrier protein + carbon dioxide  (cytosol)
   Genes: (435591.18.peg.1526 or 435591.18.peg.2478 or 435591.18.peg.3703 or 435591.18.peg.568) and 435591.18.peg.2863

70. 14-methyl-3-oxo-hexa-decanoyl-ACPNADP+ oxidoreductase, EC 1.1.1.100
   14-methyl-3-oxo-hexa-decanoyl-ACP + proton + Nicotinamide adenine dinucleotide phosphate - reduced ⇌ 14-methyl-3-hydroxy-hexa-decanoyl-ACP + Nicotinamide adenine dinucleotide phosphate  (cytosol)
   Genes: 435591.18.peg.1525 or 435591.18.peg.571 or 435591.18.peg.2810 or 435591.18.peg.567

71. 14-methyl-3-hydroxy-hexa-decanoyl-ACP hydro-lyase, EC 4.2.1.59
   14-methyl-3-hydroxy-hexa-decanoyl-ACP → 14-methyl-trans-hexa-dec-2-enoyl-ACP + Water  (cytosol)
   Genes: 435591.18.peg.2139

72. 14-methyl-trans-hexa-dec-2-enoyl-ACPNAD+ oxidoreductase (A-specific), EC 1.3.1.9
   14-methyl-trans-hexa-dec-2-enoyl-ACP + proton + Nicotinamide adenine dinucleotide - reduced → 14-methyl-hexa-decanoyl-ACP + Nicotinamide adenine dinucleotide  (cytosol)
   Genes: 435591.18.peg.3438

73. fatty-acid--CoA ligase (ANTEISO15), EC 6.2.1.3
   ATP + Coenzyme A + Fatty acid (Anteiso-C15:0) ⇌ fa4coa,Anteiso-C15:0 CoA Anteisopentadecanoyl-CoA + AMP + Diphosphate  (cytosol)
   Genes: 435591.18.peg.2789 or 435591.18.peg.616 or 435591.18.peg.526 or 435591.18.peg.570 or 435591.18.peg.47 or 435591.18.peg.2808

74. fatty-acid--CoA ligase (ANTEISO17), EC 6.2.1.3
   ATP + Coenzyme A + Fatty acid (Anteiso-C17:0) ⇌ fa12coa,Anteiso-C17:0 CoA Anteisoheptadecanoyl-CoA + AMP + Diphosphate  (cytosol)
   Genes: 435591.18.peg.2789 or 435591.18.peg.616 or 435591.18.peg.526 or 435591.18.peg.570 or 435591.18.peg.47 or 435591.18.peg.2808

75. fatty-acid--CoA ligase (ISO14), EC 6.2.1.3
   ATP + Coenzyme A + Fatty acid (Iso-C14:0) ⇌ AMP + fa1coa,Iso-C14:0 CoA Isotetradecanoyl-CoA + Diphosphate  (cytosol)
   Genes: 435591.18.peg.2789 or 435591.18.peg.616 or 435591.18.peg.526 or 435591.18.peg.570 or 435591.18.peg.47 or 435591.18.peg.2808

76. fatty-acid--CoA ligase (ISO15), EC 6.2.1.3
   ATP + Coenzyme A + Fatty acid (Iso-C15:0) ⇌ AMP + fa3coa,Iso-C15:0 CoA Isopentadecanoyl-CoA + Diphosphate  (cytosol)
   Genes: 435591.18.peg.2789 or 435591.18.peg.616 or 435591.18.peg.526 or 435591.18.peg.570 or 435591.18.peg.47 or 435591.18.peg.2808

77. fatty-acid--CoA ligase (ISO16), EC 6.2.1.3
   ATP + Coenzyme A + Fatty acid (iso-C16:0) ⇌ AMP + fa6coa,Iso-C16:0 CoA Isohexadecanoyl-CoA + Diphosphate  (cytosol)
   Genes: 435591.18.peg.2789 or 435591.18.peg.616 or 435591.18.peg.526 or 435591.18.peg.570 or 435591.18.peg.47 or 435591.18.peg.2808

78. fatty-acid--CoA ligase (ISO17), EC 6.2.1.3
   ATP + Coenzyme A + Fatty acid (Iso-C17:0) ⇌ AMP + fa11coa, Iso-C17:0 CoA Isoheptadecanoyl-CoA + Diphosphate  (cytosol)
   Genes: 435591.18.peg.2789 or 435591.18.peg.616 or 435591.18.peg.526 or 435591.18.peg.570 or 435591.18.peg.47 or 435591.18.peg.2808

79. 3-hydroxy-palmetoyl-ACP synthesis, EC 2.3.1.41
   2 proton + Malonyl-[acyl-carrier protein] + Myristoyl-ACP (n-C14:0ACP) + Nicotinamide adenine dinucleotide phosphate - reduced → R-3-hydroxypalmitoyl-[acyl-carrier protein] + acyl carrier protein + carbon dioxide + Nicotinamide adenine dinucleotide phosphate  (cytosol)

Genes: 435591.18.peg.2139, 435591.18.peg.1525, 435591.18.peg.571, 435591.18.peg.2810, 435591.18.peg.567, 435591.18.peg.1526, 435591.18.peg.2478, 435591.18.peg.3703, 435591.18.peg.568, 435591.18.peg.2863, 435591.18.peg.3438, 435591.18.peg.2789, 435591.18.peg.616, 435591.18.peg.526, 435591.18.peg.570, 435591.18.peg.47, 435591.18.peg.2808